Miscellaneous in Streptococcus mutans NN2025
Subsystem of AGORA2 Streptococcus mutans NN2025, a genome-scale metabolic model of Streptococcus mutans NN2025, version 2.01. It holds 6 reactions and 10 genes.

reaction | equation | compartment | EC | gene rule | PMID
D-Glyceraldehyde 3-phosphate phosphatase | L-arginine + Glyceraldehyde 3-phosphate <=> H+ + L-N2-(2-Carboxyethyl)arginine + phosphate | cytosol | - | WP_002266964.1 or SMUNN2025_RS02895 or SMUNN2025_RS03110 or murA [WP_002262937.1] | -
Carboxylic Acid Dissociation | CO2 + H2O <=> H+ + Bicarbonate | cytosol | 4.2.1.1 | (SMUNN2025_RS02805 or SMUNN2025_RS08320) or (WP_002262519.1 or WP_002278112.1) | -
alcohol:NAD+ oxidoreductase | 2-Hydroxymethylnaphthalene + NAD+ <=> 2-Naphthaldehyde + H+ + NADH | cytosol | - | SMUNN2025_RS01460 or SMUNN2025_RS00720 | -
alcohol:NAD+ oxidoreductase | 1-Hydroxymethylnaphthalene + NAD+ <=> 1-Naphthaldehyde + H+ + NADH | cytosol | - | SMUNN2025_RS01460 or SMUNN2025_RS00720 | -
primary_alcohol:NAD+ oxidoreductase | Primary alcohol + NAD+ <=> Aldehyde + H+ + NADH | cytosol | - | SMUNN2025_RS00720 or SMUNN2025_RS01460 | -
Secondary_alcohol:NAD+ oxidoreductase | Secondary alcohol + NAD+ <=> H+ + Ketone + NADH | cytosol | - | SMUNN2025_RS00720 or SMUNN2025_RS01460 | -